# Homologous recombination - Helicobacter pylori Shi470
KEGG pathway hps03440
Organism: Helicobacter pylori Shi470 (Prokaryotes > Bacteria > Campylobacterota > Helicobacter)
Derived from the reference map by orthology, which does not show that the pathway is active here.
Class: Genetic Information Processing > Replication and repair

Homologous recombination (HR) is essential for the accurate repair of DNA double-strand breaks (DSBs), potentially lethal lesions. HR takes place in the late S-G2 phase of the cell cycle and involves the generation of a single-stranded region of DNA, followed by strand invasion, formation of a Holliday junction, DNA synthesis using the intact strand as a template, branch migration and resolution. It is investigated that RecA/Rad51 family proteins play a central role. The breast cancer susceptibility protein Brca2 and the RecQ helicase BLM (Bloom syndrome mutated) are tumor suppressors that maintain genome integrity, at least in part, through HR.

Genes:
* HPSH_01800: single-stranded-DNA specific exonuclease [K07462; EC 3.1.-.-]
* HPSH_06450: single-strand DNA-binding protein [K03111]
* recR (HPSH_04875): recombination protein RecR [K06187]
* recA (HPSH_00775): recombinase A [K03553]
* ruvA (HPSH_04655): Holliday junction DNA helicase motor protein [K03550]
* ruvB (HPSH_02025): Holliday junction DNA helicase B [K03551; EC 5.6.2.4]
* ruvC (HPSH_02425): Holliday junction resolvase [K01159; EC 3.1.21.10]
* HPSH_07820: DNA recombinase (recG) [K03655; EC 5.6.2.4]
* dnaE (HPSH_07475): DNA polymerase III subunit alpha [K02337; EC 2.7.7.7]
* HPSH_04415: DNA polymerase III subunit beta [K02338; EC 2.7.7.7]
* HPSH_03280: DNA polymerase III subunits gamma and tau [K02343; EC 2.7.7.7]
* HPSH_06460: DNA polymerase III subunit delta [K02340; EC 2.7.7.7]
* HPSH_06365: DNA polymerase III subunit delta' [K02341; EC 2.7.7.7]
* HPSH_07970: DNA polymerase III subunit epsilon [K02342; EC 2.7.7.7]
* HPSH_05470: primosome assembly protein PriA [K04066; EC 5.6.2.4]
